Vibrio natriegens (jmcamza/biotech-strains-gems): Glycine and Serine Metabolism
Organism: Vibrio natriegens
12 reactions and 18 genes.
The model file names no subsystems; reactions are grouped by the subsystem or pathway that their identifiers have in BiGG, VMH, KEGG or MetaCyc, so a group may be only a fragment of its pathway.

1. Alanine glyoxylate aminotransferase  irreversible, EC 2.6.1.44
   L-Alanine + Glyoxylate ⇌ Glycine + Pyruvate  (cytosol)
   Genes: WP_065303253.1

2. Glycine hydroxymethyltransferase, reversible, EC 2.1.2.1
   L-Serine + 5,6,7,8-Tetrahydrofolate ⇌ Glycine + H2O + 5,10-Methylenetetrahydrofolate  (cytosol)
   Genes: WP_014231041.1 or WP_020334946.1 or WP_065303800.1

3. Glycine C-acetyltransferase, EC 2.3.1.37
   Acetyl-CoA + Glycine ⇌ L-2-Amino-3-oxobutanoate + CoA  (cytosol)
   Genes: WP_020333441.1

4. D-serine dehydrogenase
   NADP+ + D-Serine ⇌ 2-Aminomalonate semialdehyde + H+ + NADPH  (cytosol)
   Genes: WP_065303166.1

5. L-serine dehydrogenase, EC 1.1.1.276
   NADP+ + L-Serine ⇌ 2-Aminomalonate semialdehyde + H+ + NADPH  (cytosol)
   Genes: WP_065303166.1 or WP_065303372.1

6. Glycerate kinase, EC 2.7.1.31
   ATP + (R)-Glycerate → D-Glycerate 2-phosphate + ADP + H+  (cytosol)
   Genes: WP_065302854.1

7. Phosphoglycerate dehydrogenase, EC 1.1.1.95
   3-Phospho-D-glycerate + NAD+ → 3-Phosphohydroxypyruvate + H+ + NADH  (cytosol)
   Genes: WP_014233013.1

8. Phosphoserine transaminase, EC 2.6.1.52
   3-Phosphohydroxypyruvate + L-Glutamate → 2-Oxoglutarate + O-Phospho-L-serine  (cytosol)
   Genes: WP_065302230.1

9. Phosphoserine phosphatase (L-serine), EC 3.1.3.3
   H2O + O-Phospho-L-serine → Phosphate + L-Serine  (cytosol)
   Genes: WP_065302827.1

10. L-serine deaminase, EC 4.3.1.19
   L-Serine → Ammonium + Pyruvate  (cytosol)
   Genes: WP_014232352.1 or WP_014233405.1 or WP_014233589.1 or WP_065303128.1 or WP_065303799.1

11. D-serine deaminase, EC 4.3.1.18
   D-Serine → Ammonium + Pyruvate  (cytosol)
   Genes: WP_065302231.1

12. L-threonine dehydrogenase, EC 1.1.1.103
   NAD+ + L-Threonine → L-2-Amino-3-oxobutanoate + H+ + NADH  (cytosol)
   Genes: WP_014234946.1